Central Metabolism in an organism or community that the file does not name
Subsystem of SRR9275400.asm1 (Gibbons-Lab/2021_microbiome_course_data), a genome-scale metabolic model of an organism or community that the file does not name. It holds 6 reactions and 11 genes.
The model file names no subsystems; reactions are grouped by the subsystem or pathway that their identifiers have in BiGG, VMH, KEGG or MetaCyc, so a group may be only a fragment of its pathway.

1. 1,3-propanediol dehydrogenase, EC 1.1.1.202
   3-Hydroxypropanal + H+ + NADH <-> 1,3-Propanediol + NAD+  (cytosol)
   Genes: k79_187_41

2. Isobutyryl-CoA mutase, EC 5.4.99.13
   Butanoyl-CoA <-> Isobutyryl-CoA  (cytosol)
   Genes: k79_45_2

3. Inositol 2-dehydrogenase, EC 1.1.1.18
   Myo-Inositol + NAD+ -> 2-Inosose + H+ + NADH  (cytosol)
   Genes: k79_217_60 or k79_233_37 or k79_272_49

4. 3-oxoacid CoA-transferase (Succinyl-CoA: acetoacetate), EC 2.8.3.5
   Acetoacetate + Succinyl-CoA <-> Acetoacetyl-CoA + Succinate  (cytosol)
   Genes: k79_287_12

5. Fumarate reductase / succinate dehydrogenase (irreversible) (periplasmic, membrane potential dissipating)
   2 H+ [periplasm] + Menaquinone 8 [cytosol] + Succinate [cytosol] -> Fumarate [cytosol] + 2 H+ [cytosol] + Menaquinol 8 [cytosol]
   Genes: k79_287_30 or (k79_68_5 and k79_68_6 and k79_68_7)

6. Pyruvate,phosphate dikinase., EC 2.7.9.1
   ATP + Phosphate + Pyruvate -> AMP + H+ + Phosphoenolpyruvate + Diphosphate  (cytosol)
   Genes: k79_157_32